One subsystem of ModelinRefCondition_dgdg181_c (bgoli/cbmpy-dev), a genome-scale metabolic model of an organism or community that the file does not name: 3 reactions.
The model file names no subsystems; reactions are grouped by the subsystem or pathway that their identifiers have in BiGG, VMH, KEGG or MetaCyc, so a group may be only a fragment of its pathway.

1. GDP-L-fucose synthase, EC 1.1.1.271
   H+ + Nicotinamide adenine dinucleotide phosphate - reduced + GDP-4-dehydro-6-deoxy-D-mannose -> Nicotinamide adenine dinucleotide phosphate + GDP-L-fucose  (cytosol)

2. D-Fructose 1-phosphate D-glyceraldehyde-3-phosphate-lyase, EC 4.1.2.13
   D-Fructose 1-phosphate <-> D-Glyceraldehyde + Dihydroxyacetone phosphate  (cytosol)

3. mannose-1-phosphate guanylyltransferase, EC 2.7.7.13
   H+ + GTP + D-Mannose 1-phosphate -> Diphosphate + GDP-D-mannose  (cytosol)

Subsystem: Fructose and mannose metabolism